Generated by homology with MetaCyc database (JunGeng/Microbiota-D3): photorespiration
Organism: Bilophila wadsworthia ATCC 49260
3 reactions and 4 genes.

1. serine hydroxymethyltransferase;5,10-methylenetetrahydrofolate:glycine hydroxymethyltransferase, EC 2.1.2.1
   L-serine + H4PteGlun ⇌ glycine + (-)CH2H4folate + H2O  (system)
   Genes: WP_029436273.1

2. gcv system;glycine decarboxylase;glycine cleavage complex
   glycine + NAD+ + H4PteGlun ⇌ ammonium + CO2 + (-)CH2H4folate + NADH  (system)
   Genes: WP_005028825.1 or WP_029435987.1

3. glycolate oxidase, EC 1.1.3.15
   glycolate + oxygen → glyoxylate + hydrogen peroxide  (system)
   Genes: WP_029436386.1